Cysteine Metabolism in Escherichia coli str. K-12 substr. MG1655
Subsystem of visualisation_model (marco-corrao/metabolic_modelling), a genome-scale metabolic model of Escherichia coli str. K-12 substr. MG1655. It holds 7 reactions and 12 genes.

- ATP + GTP + H2O + Sulfate → Adenosine 5'-phosphosulfate + GDP + Phosphate + Diphosphate in the cytosol. Sulfate adenyltransferase (EC 2.7.7.4), encoded by cysD and cysN.
- Adenosine 5'-phosphosulfate + ATP → ADP + H+ + 3'-Phosphoadenylyl sulfate in the cytosol. Adenylyl-sulfate kinase (EC 2.7.1.25), encoded by cysC.
- 3'-Phosphoadenylyl sulfate + Reduced thioredoxin → 2 H+ + Adenosine 3',5'-bisphosphate + Sulfite + Oxidized thioredoxin in the cytosol. Phosphoadenylyl-sulfate reductase (thioredoxin) (EC 1.8.4.8), encoded by (trxC and cysH) or (trxA and cysH).
- H2O + Adenosine 3',5'-bisphosphate → AMP + Phosphate in the cytosol. 3',5'-bisphosphate nucleotidase (EC 3.1.3.7, 3.1.3.97), encoded by cysQ.
- 5 H+ + 3 NADPH + Sulfite → 3 H2O + Hydrogen sulfide + 3 NADP+ in the cytosol. Sulfite reductase (NADPH2) (EC 1.8.1.2), encoded by cysJ and cysI.
- O-Acetyl-L-serine + Hydrogen sulfide → Acetate + L-Cysteine + H+ in the cytosol. Cysteine synthase (EC 2.5.1.47, 2.5.1.65), encoded by cysM or cysK.
- Acetyl-CoA + L-Serine ⇌ O-Acetyl-L-serine + CoA in the cytosol. Serine O-acetyltransferase (EC 2.3.1.30), encoded by cysE.

Genes: cysD, cysN, cysE, cysM, cysK, cysQ, trxC, cysH, trxA, cysJ, cysI, cysC